SRR9220227.asm1 (Gibbons-Lab/2021_microbiome_course_data): Transport, Outer Membrane Porin (part 2 of 2)
Organism: an organism or community that the file does not name
284 reactions and 13 genes.
The model file names no subsystems; reactions are grouped by the subsystem or pathway that their identifiers have in BiGG, VMH, KEGG or MetaCyc, so a group may be only a fragment of its pathway.

141. Glycine betaine transport via diffusion (extracellular to periplasm) (GLYBtex)
   Glycine betaine [extracellular space] ⇌ Glycine betaine [periplasm]
   Genes: k141_249_320 or k141_280_96 or k141_312_20 or k141_570_66 or k141_667_9

142. Glycerol-2-phosphate transport via diffusion (extracellular to periplasm) (GLYC2Ptex)
   Glycerol 2-phosphate [extracellular space] ⇌ Glycerol 2-phosphate [periplasm]
   Genes: k141_249_320 or k141_280_96 or k141_312_20 or k141_570_66 or k141_667_9

143. Glycerol-3-phosphate transport via diffusion (extracellular to periplasm) (GLYC3Ptex)
   Glycerol 3-phosphate [extracellular space] ⇌ Glycerol 3-phosphate [periplasm]
   Genes: k141_249_320 or k141_280_96 or k141_312_20 or k141_570_66 or k141_667_9

144. D-glycerate transport via diffusion (extracellular to periplasm) (GLYCAtex)
   (R)-Glycerate [extracellular space] ⇌ (R)-Glycerate [periplasm]
   Genes: k141_249_320 or k141_280_96 or k141_312_20 or k141_570_66 or k141_667_9

145. Glycolate transport via diffusion (extracellular to periplasm) (GLYCLTtex)
   Glycolate [extracellular space] ⇌ Glycolate [periplasm]
   Genes: k141_249_320 or k141_280_96 or k141_312_20 or k141_570_66 or k141_667_9

146. Glycerol transport via diffusion (extracellular to periplasm) (GLYCtex)
   Glycerol [extracellular space] ⇌ Glycerol [periplasm]
   Genes: k141_249_320 or k141_280_96 or k141_312_20 or k141_570_66 or k141_667_9

147. Glycine transport via diffusion (extracellular to periplasm) (GLYtex)
   Glycine [extracellular space] ⇌ Glycine [periplasm]
   Genes: k141_249_320 or k141_280_96 or k141_312_20 or k141_570_66 or k141_667_9

148. GMP transport via diffusion (extracellular to periplasm) (GMPtex)
   GMP [extracellular space] ⇌ GMP [periplasm]
   Genes: k141_249_320 or k141_280_96 or k141_312_20 or k141_570_66 or k141_667_9

149. Guanosine transport via diffusion (extracellular to periplasm) (GSNtex)
   Guanosine [extracellular space] ⇌ Guanosine [periplasm]
   Genes: k141_249_320 or k141_280_96 or k141_312_20 or k141_570_66 or k141_667_9

150. Glutathione transport via diffusion (extracellular to periplasm) (GTHRDtex)
   Reduced glutathione [extracellular space] ⇌ Reduced glutathione [periplasm]
   Genes: k141_249_320 or k141_280_96 or k141_312_20 or k141_570_66 or k141_667_9

151. GTP transport via diffusion (extracellular to periplasm) (GTPtex)
   GTP [extracellular space] ⇌ GTP [periplasm]
   Genes: k141_249_320 or k141_280_96 or k141_312_20 or k141_570_66 or k141_667_9

152. Hydrogen peroxide transport via diffusion (external) (H2O2tex)
   Hydrogen peroxide [extracellular space] ⇌ Hydrogen peroxide [periplasm]
   Genes: k141_249_320 or k141_280_96 or k141_312_20 or k141_570_66 or k141_667_9 (can also be spontaneous)

153. H2O transport via diffusion (extracellular to periplasm) (H2Otex)
   H2O [extracellular space] ⇌ H2O [periplasm]
   Genes: k141_249_320 or k141_280_96 or k141_312_20 or k141_40_39 or k141_547_21 or k141_570_66 or k141_570_94 or k141_667_9 (can also be spontaneous)

154. H2s transport via diffusion (extracellular to periplasm) (H2Stex)
   Hydrogen sulfide [extracellular space] ⇌ Hydrogen sulfide [periplasm]
   Genes: k141_249_320 or k141_280_96 or k141_312_20 or k141_570_66 or k141_667_9

155. Hydrogen transport via diffusion (extracellular to periplasm) (H2tex)
   Hydrogen [extracellular space] ⇌ Hydrogen [periplasm]
   Genes: k141_249_320 or k141_280_96 or k141_312_20 or k141_570_66 or k141_667_9 or (k141_53_188 and k141_570_109)

156. 3-hydroxycinnamic acid transport via diffusion (extracellular to periplasm) (HCINNMtex)
   3-hydroxycinnamic acid [extracellular space] ⇌ 3-hydroxycinnamic acid [periplasm]
   Genes: k141_249_320 or k141_280_96 or k141_312_20 or k141_570_66 or k141_667_9

157. Mercury (Hg+2) transport via diffusion (extracellular to periplasm) (HG2tex)
   Mercury charged 2 [extracellular space] ⇌ Mercury charged 2 [periplasm]
   Genes: k141_249_320 or k141_280_96 or k141_312_20 or k141_570_66 or k141_667_9

158. L-histidine transport via diffusion (extracellular to periplasm) (HIStex)
   L-Histidine [extracellular space] ⇌ L-Histidine [periplasm]
   Genes: k141_249_320 or k141_280_96 or k141_312_20 or k141_570_66 or k141_667_9

159. L-homoserine transport via diffusion (extracellular to periplasm) (HOMtex)
   L-Homoserine [extracellular space] ⇌ L-Homoserine [periplasm]
   Genes: k141_249_320 or k141_280_96 or k141_312_20 or k141_570_66 or k141_667_9

160. 3-(3-hydroxyphenyl)propionate transport via diffusion (extracellular to periplasm) (HPPPNtex)
   3-(3-hydroxy-phenyl)propionate [extracellular space] ⇌ 3-(3-hydroxy-phenyl)propionate [periplasm]
   Genes: k141_249_320 or k141_280_96 or k141_312_20 or k141_570_66 or k141_667_9

161. Hexanoate transport via diffusion (extracellular to periplasm) (HXAtex)
   Hexanoate (n-C6:0) [extracellular space] ⇌ Hexanoate (n-C6:0) [periplasm]
   Genes: k141_249_320 or k141_280_96 or k141_312_20 or k141_570_66 or k141_667_9

162. Hypoxanthine transport via diffusion (extracellular to periplasm) (HYXNtex)
   Hypoxanthine [extracellular space] ⇌ Hypoxanthine [periplasm]
   Genes: k141_249_320 or k141_280_96 or k141_312_20 or k141_570_66 or k141_667_9

163. Proton transport via diffusion (extracellular to periplasm) (Htex)
   H+ [extracellular space] ⇌ H+ [periplasm]
   Genes: k141_249_320 or k141_280_96 or k141_312_20 or k141_570_66 or k141_667_9

164. Citrate transport via diffusion extracellular to periplasm (ICITtex)
   Isocitrate [extracellular space] ⇌ Isocitrate [periplasm]
   Genes: k141_280_96 or k141_312_20 or k141_570_66 or k141_667_9

165. L-idonate transport via diffusion (extracellular to periplasm) (IDONtex)
   L-Idonate [extracellular space] ⇌ L-Idonate [periplasm]
   Genes: k141_249_320 or k141_280_96 or k141_312_20 or k141_570_66 or k141_667_9

166. L-isoleucine transport via diffusion (extracellular to periplasm) (ILEtex)
   L-Isoleucine [extracellular space] ⇌ L-Isoleucine [periplasm]
   Genes: k141_249_320 or k141_280_96 or k141_312_20 or k141_570_66 or k141_667_9

167. IMP transport via diffusion (extracellular to periplasm) (IMPtex)
   IMP [extracellular space] ⇌ IMP [periplasm]
   Genes: k141_249_320 or k141_280_96 or k141_312_20 or k141_570_66 or k141_667_9

168. Indole transport via diffusion (extracellular to periplasm) (INDOLEtex)
   Indole [extracellular space] ⇌ Indole [periplasm]
   Genes: k141_249_320 or k141_280_96 or k141_312_20 or k141_570_66 or k141_667_9

169. Inositol transport via diffusion (extracellular to periplasm) (INSTtex)
   Myo-Inositol [extracellular space] ⇌ Myo-Inositol [periplasm]
   Genes: k141_249_320 or k141_280_96 or k141_312_20 or k141_570_66 or k141_667_9

170. Isethionate transport via diffusion (extracellular to periplasm) (ISETACtex)
   Isethionic acid [extracellular space] ⇌ Isethionic acid [periplasm]
   Genes: k141_249_320 or k141_280_96 or k141_312_20 or k141_570_66 or k141_667_9

171. Potassium transport via diffusion (extracellular to periplasm) (Ktex)
   Potassium [extracellular space] ⇌ Potassium [periplasm]
   Genes: k141_249_320 or k141_280_96 or k141_312_20 or k141_570_66 or k141_667_9

172. L-alanyl-D-glutamate transport via diffusion (extracellular to periplasm) (LALADGLUtex)
   L-alanine-D-glutamate [extracellular space] ⇌ L-alanine-D-glutamate [periplasm]
   Genes: k141_280_96 or k141_312_20 or k141_570_66 or k141_667_9

173. L-alanyl-L-glutamate transport via diffusion (extracellular to periplasm) (LALALGLUtex)
   L-alanine-L-glutamate [extracellular space] ⇌ L-alanine-L-glutamate [periplasm]
   Genes: k141_280_96 or k141_312_20 or k141_570_66 or k141_667_9

174. Lactose transport via diffusion (extracellular to periplasm) (LCTStex)
   Lactose [extracellular space] ⇌ Lactose [periplasm]
   Genes: k141_249_320 or k141_280_96 or k141_312_20 or k141_570_66 or k141_667_9

175. L-leucine transport via diffusion (extracellular to periplasm) (LEUtex)
   L-Leucine [extracellular space] ⇌ L-Leucine [periplasm]
   Genes: k141_249_320 or k141_280_96 or k141_312_20 or k141_570_66 or k141_667_9

176. Lipoate transport via diffusion (extracellular to periplasm) (LIPOtex)
   Lipoate [extracellular space] ⇌ Lipoate [periplasm]
   Genes: k141_280_96 or k141_312_20 or k141_570_66 or k141_667_9

177. L-lysine transport via diffusion (extracellular to periplasm) (LYStex)
   L-Lysine [extracellular space] ⇌ L-Lysine [periplasm]
   Genes: k141_249_320 or k141_280_96 or k141_312_20 or k141_570_66 or k141_667_9

178. L-Lyxose transport via diffusion (extracellular to periplasm) (LYXtex)
   L-Lyxose [extracellular space] ⇌ L-Lyxose [periplasm]
   Genes: k141_249_320 or k141_280_96 or k141_312_20 or k141_570_66 or k141_667_9

179. L-lactate transport via diffusion (extracellular to periplasm) (L_LACtex)
   L-Lactate [extracellular space] ⇌ L-Lactate [periplasm]
   Genes: k141_249_320 or k141_280_96 or k141_312_20 or k141_570_66 or k141_667_9

180. D-Malate transport via diffusion (extracellular to periplasm) (MALDtex)
   D-Malate [extracellular space] ⇌ D-Malate [periplasm]
   Genes: k141_249_320 or k141_280_96 or k141_312_20 or k141_570_66 or k141_667_9

181. Malate transport via diffusion (extracellular to periplasm) (MALtex)
   L-Malate [extracellular space] ⇌ L-Malate [periplasm]
   Genes: k141_249_320 or k141_280_96 or k141_312_20 or k141_570_66 or k141_667_9

182. Mannose 6-phosphate transport via diffusion (extracellular to periplasm) (MAN6Ptex)
   D-Mannose 6-phosphate [extracellular space] ⇌ D-Mannose 6-phosphate [periplasm]
   Genes: k141_249_320 or k141_280_96 or k141_312_20 or k141_570_66 or k141_667_9

183. 2-O-alpha-mannosyl-D-glycerate transport via diffusion (extracellular to periplasm) (MANGLYCtex)
   2(alpha-D-Mannosyl)-D-glycerate [extracellular space] ⇌ 2(alpha-D-Mannosyl)-D-glycerate [periplasm]
   Genes: k141_249_320 or k141_280_96 or k141_312_20 or k141_570_66 or k141_667_9

184. D-mannose transport via diffusion (extracellular to periplasm) (MANtex)
   D-Mannose [extracellular space] ⇌ D-Mannose [periplasm]
   Genes: k141_249_320 or k141_280_96 or k141_312_20 or k141_570_66 or k141_667_9

185. Melibiose transport via diffusion (extracellular to periplasm) (MELIBtex)
   Melibiose [extracellular space] ⇌ Melibiose [periplasm]
   Genes: k141_249_320 or k141_280_96 or k141_312_20 or k141_570_66 or k141_667_9

186. Methanol transport via diffusion (extracellular to periplasm) (MEOHtex)
   Methanol [extracellular space] ⇌ Methanol [periplasm]
   Genes: k141_280_96 or k141_312_20 or k141_570_66 or k141_667_9 (can also be spontaneous)

187. D-methionine transport via diffusion (extracellular to periplasm) (METDtex)
   D-Methionine [extracellular space] ⇌ D-Methionine [periplasm]
   Genes: k141_249_320 or k141_280_96 or k141_312_20 or k141_570_66 or k141_667_9

188. L-methionine S-oxide diffusion (extracellular) (METSOX1tex)
   L-Methionine Sulfoxide [extracellular space] ⇌ L-Methionine Sulfoxide [periplasm]
   Genes: k141_249_320 or k141_280_96 or k141_312_20 or k141_570_66 or k141_667_9

189. L-methionine R-oxide diffusion (extracellular) (METSOX2tex)
   L-methionine-R-sulfoxide [extracellular space] ⇌ L-methionine-R-sulfoxide [periplasm]
   Genes: k141_249_320 or k141_280_96 or k141_312_20 or k141_570_66 or k141_667_9

190. L-methionine transport via diffusion (extracellular to periplasm) (METtex)
   L-Methionine [extracellular space] ⇌ L-Methionine [periplasm]
   Genes: k141_249_320 or k141_280_96 or k141_312_20 or k141_570_66 or k141_667_9

191. Magnesium (Mg+2) transport via diffusion (extracellular to periplasm) (MG2tex)
   Magnesium [extracellular space] ⇌ Magnesium [periplasm]
   Genes: k141_249_320 or k141_280_96 or k141_312_20 or k141_570_66 or k141_667_9

192. S-methyl-L-methionine transport via diffusion (extracellular to periplasm) (MMETtex)
   S-Methyl-L-methionine [extracellular space] ⇌ S-Methyl-L-methionine [periplasm]
   Genes: k141_249_320 or k141_280_96 or k141_312_20 or k141_570_66 or k141_667_9

193. Mannitol transport via diffusion (extracellular to periplasm) (MNLtex)
   D-Mannitol [extracellular space] ⇌ D-Mannitol [periplasm]
   Genes: k141_249_320 or k141_280_96 or k141_312_20 or k141_570_66 or k141_667_9

194. Manganese (Mn+2) transport via diffusion (extracellular to periplasm) (MNtex)
   Manganese [extracellular space] ⇌ Manganese [periplasm]
   Genes: k141_249_320 or k141_280_96 or k141_312_20 or k141_570_66 or k141_667_9

195. Molybdate transport via diffusion (extracellular to periplasm) (MOBDtex)
   Molybdate [extracellular space] ⇌ Molybdate [periplasm]
   Genes: k141_249_320 or k141_280_96 or k141_312_20 or k141_570_66 or k141_667_9

196. Methanesulfonate transport via diffusion (extracellular to periplasm) (MSO3tex)
   Methanesulfonate [extracellular space] ⇌ Methanesulfonate [periplasm]
   Genes: k141_249_320 or k141_280_96 or k141_312_20 or k141_570_66 or k141_667_9

197. Nitrious oxide transport via diffusion (extracellular to periplasm) (N2Otex)
   Nitrous oxide [extracellular space] ⇌ Nitrous oxide [periplasm]
   Genes: k141_249_320 or k141_280_96 or k141_312_20 or k141_570_66 or k141_667_9

198. Nicotinic acid transport via diffusion (extracellular to periplasm) (NACtex)
   Nicotinate [extracellular space] ⇌ Nicotinate [periplasm]
   Genes: k141_249_320 or k141_280_96 or k141_312_20 or k141_570_66 or k141_667_9

199. Sodium transport via diffusion (extracellular to periplasm) (NAtex)
   Sodium [extracellular space] ⇌ Sodium [periplasm]
   Genes: k141_249_320 or k141_280_96 or k141_312_20 or k141_570_66 or k141_667_9

200. Ammonia transport via diffusion (extracellular to periplasm) (NH4tex)
   Ammonium [extracellular space] ⇌ Ammonium [periplasm]
   Genes: k141_249_320 or k141_280_96 or k141_312_20 or k141_570_66 or k141_667_9 (can also be spontaneous)

201. Nickel transport via diffusion (extracellular to periplasm) (NI2tex)
   Nickel [extracellular space] ⇌ Nickel [periplasm]
   Genes: k141_249_320 or k141_280_96 or k141_312_20 or k141_570_66 or k141_667_9

202. NMN transport via diffusion (extracellular to periplasm) (NMNtex)
   NMN [extracellular space] ⇌ NMN [periplasm]
   Genes: k141_249_320 or k141_280_96 or k141_312_20 or k141_570_66 or k141_667_9

203. Nitrite transport via diffusion (extracellular to periplasm) (NO2tex)
   Nitrite [extracellular space] ⇌ Nitrite [periplasm]
   Genes: k141_249_320 or k141_280_96 or k141_312_20 or k141_570_66 or k141_667_9

204. Nitrate transport via diffusion (extracellular to periplasm) (NO3tex)
   Nitrate [extracellular space] ⇌ Nitrate [periplasm]
   Genes: k141_249_320 or k141_280_96 or k141_312_20 or k141_570_66 or k141_667_9

205. Nitric oxide transport via diffusion (extracellular to periplasm) (NOtex)
   Nitric oxide [extracellular space] ⇌ Nitric oxide [periplasm]
   Genes: k141_249_320 or k141_280_96 or k141_312_20 or k141_570_66 or k141_667_9

206. Superoxide anion transport via diffusion (extracellular to periplasm) (O2Stex)
   Superoxide anion [extracellular space] ⇌ Superoxide anion [periplasm]
   Genes: k141_249_320 or k141_280_96 or k141_312_20 or k141_570_66 or k141_667_9

207. Oxygen transport via diffusion (extracellular to periplasm) (O2tex)
   O2 [extracellular space] ⇌ O2 [periplasm]
   Genes: k141_249_320 or k141_280_96 or k141_312_20 or k141_570_66 or k141_667_9 (can also be spontaneous)

208. Oxaloacetate transport via diffusion extracellular to periplasm (OAAtex), EC 5.3.2.2
   Oxaloacetate [extracellular space] ⇌ Oxaloacetate [periplasm]
   Genes: k141_280_96 or k141_312_20 or k141_570_66 or k141_667_9

209. Octanoate transport via diffusion (extracellular to periplasm) (OCTAtex)
   Octanoate (n-C8:0) [extracellular space] ⇌ Octanoate (n-C8:0) [periplasm]
   Genes: k141_249_320 or k141_280_96 or k141_312_20 or k141_570_66 or k141_667_9

210. Ornithine transport via diffusion (extracellular to periplasm) (ORNtex)
   Ornithine [extracellular space] ⇌ Ornithine [periplasm]
   Genes: k141_249_320 or k141_280_96 or k141_312_20 or k141_570_66 or k141_667_9

211. Orotate transport via diffusion (extracellular to periplasm) (OROTtex)
   Orotate [extracellular space] ⇌ Orotate [periplasm]
   Genes: k141_249_320 or k141_280_96 or k141_312_20 or k141_570_66 or k141_667_9

212. Phenethylacetaldehyde transport via diffusion (extracellular to periplasm) (PACALDtex)
   Phenylacetaldehyde [extracellular space] ⇌ Phenylacetaldehyde [periplasm]
   Genes: k141_249_320 or k141_280_96 or k141_312_20 or k141_570_66 or k141_667_9

213. Phenethylamine transport via diffusion (extracellular to periplasm) (PEAMNtex)
   Phenethylamine [extracellular space] ⇌ Phenethylamine [periplasm]
   Genes: k141_249_320 or k141_280_96 or k141_312_20 or k141_570_66 or k141_667_9

214. Phosphoenolpyruvate transport via diffusion extracellular to periplasm (PEPtex)
   Phosphoenolpyruvate [extracellular space] ⇌ Phosphoenolpyruvate [periplasm]
   Genes: k141_280_96 or k141_312_20 or k141_570_66 or k141_667_9

215. L-phenylalanine transport via diffusion (extracellular to periplasm) (PHEtex)
   L-Phenylalanine [extracellular space] ⇌ L-Phenylalanine [periplasm]
   Genes: k141_249_320 or k141_280_96 or k141_312_20 or k141_570_66 or k141_667_9

216. Phosphate transport via diffusion (extracellular to periplasm) (PItex)
   Phosphate [extracellular space] ⇌ Phosphate [periplasm]
   Genes: k141_249_320 or k141_280_96 or k141_312_20 or k141_570_66 or k141_667_9

217. Pantothenate transport via diffusion (extracellular to periplasm) (PNTOtex)
   (R)-Pantothenate [extracellular space] ⇌ (R)-Pantothenate [periplasm]
   Genes: k141_249_320 or k141_280_96 or k141_312_20 or k141_570_66 or k141_667_9

218. Propanal transport via diffusion (extracellular to periplasm) (PPALtex)
   Propanal [extracellular space] ⇌ Propanal [periplasm]
   Genes: k141_249_320 or k141_280_96 or k141_312_20 or k141_570_66 or k141_667_9

219. Propionate transport via diffusion (PPAtex)
   Propionate (n-C3:0) [extracellular space] ⇌ Propionate (n-C3:0) [periplasm]
   Genes: k141_249_320 or k141_280_96 or k141_312_20 or k141_570_66 or k141_667_9

220. 3-phenylpropionate transport via diffusion (extracellular to periplasm) (PPPNtex)
   Phenylpropanoate [extracellular space] ⇌ Phenylpropanoate [periplasm]
   Genes: k141_249_320 or k141_280_96 or k141_312_20 or k141_570_66 or k141_667_9

221. Phosphonate transport via diffusion (extracellular to periplasm) (PPTtex)
   Phosphonate [extracellular space] ⇌ Phosphonate [periplasm]
   Genes: k141_249_320 or k141_280_96 or k141_312_20 or k141_570_66 or k141_667_9

222. L-Prolinylglycine transport via diffusion (extracellular to periplasm) (PROGLYtex)
   L-Prolinylglycine [extracellular space] ⇌ L-Prolinylglycine [periplasm]
   Genes: k141_249_320 or k141_280_96 or k141_312_20 or k141_570_66 or k141_667_9

223. L-proline transport via diffusion (extracellular to periplasm) (PROtex)
   L-Proline [extracellular space] ⇌ L-Proline [periplasm]
   Genes: k141_249_320 or k141_280_96 or k141_312_20 or k141_570_66 or k141_667_9

224. Psicoselysine transporter via diffusion (extracellular) (PSCLYStex)
   Psicoselysine [extracellular space] ⇌ Psicoselysine [periplasm]
   Genes: k141_249_320 or k141_280_96 or k141_312_20 or k141_570_66 or k141_667_9

225. Phospho-L-serine transport via diffusion (extracellular to periplasm) (PSERtex)
   O-Phospho-L-serine [extracellular space] ⇌ O-Phospho-L-serine [periplasm]
   Genes: k141_249_320 or k141_280_96 or k141_312_20 or k141_570_66 or k141_667_9

226. Pseudouridine transport via diffusion (extracellular to periplasm) (PSURItex)
   Pseudouridine [extracellular space] ⇌ Pseudouridine [periplasm]
   Genes: k141_280_96 or k141_312_20 or k141_570_66 or k141_667_9

227. Putrescine transport via diffusion (extracellular to periplasm) (PTRCtex)
   Putrescine [extracellular space] ⇌ Putrescine [periplasm]
   Genes: k141_249_320 or k141_280_96 or k141_312_20 or k141_570_66 or k141_667_9

228. Pyridoxamine transport via diffusion (extracellular) (PYDAMtex)
   Pyridoxamine [extracellular space] ⇌ Pyridoxamine [periplasm]
   Genes: k141_280_96 or k141_312_20 or k141_570_66 or k141_667_9

229. Pyridoxine transport via diffusion (extracellular) (PYDXNtex)
   Pyridoxine [extracellular space] ⇌ Pyridoxine [periplasm]
   Genes: k141_280_96 or k141_312_20 or k141_570_66 or k141_667_9

230. Pyridoxal transport via diffusion (extracellular) (PYDXtex)
   Pyridoxal [extracellular space] ⇌ Pyridoxal [periplasm]
   Genes: k141_280_96 or k141_312_20 or k141_570_66 or k141_667_9

231. Pyruvate transport via diffusion (extracellular to periplasm) (PYRtex)
   Pyruvate [extracellular space] ⇌ Pyruvate [periplasm]
   Genes: k141_249_320 or k141_280_96 or k141_312_20 or k141_570_66 or k141_667_9

232. Quinate transport via diffusion (extracellular to periplasm) (QUIN2tex)
   Quinate [extracellular space] ⇌ Quinate [periplasm]
   Genes: k141_280_96 or k141_312_20 or k141_570_66 or k141_667_9

233. Ribose 5-phosphate transport via diffusion (extracellular to periplasm) (R5Ptex)
   Alpha-D-Ribose 5-phosphate [extracellular space] ⇌ Alpha-D-Ribose 5-phosphate [periplasm]
   Genes: k141_249_320 or k141_280_96 or k141_312_20 or k141_570_66 or k141_667_9

234. Raffinose transport transport via diffusion extracellular to periplasm (RAFFtex)
   Raffinose [extracellular space] ⇌ Raffinose [periplasm]
   Genes: k141_280_96 or k141_312_20 or k141_570_66 or k141_667_9

235. Ribose transport via diffusion (extracellular to periplasm) (RIBtex)
   D-Ribose [extracellular space] ⇌ D-Ribose [periplasm]
   Genes: k141_249_320 or k141_280_96 or k141_312_20 or k141_570_66 or k141_667_9

236. L-rhamnose transport via diffusion (extracellular to periplasm) (RMNtex)
   L-Rhamnose [extracellular space] ⇌ L-Rhamnose [periplasm]
   Genes: k141_249_320 or k141_280_96 or k141_312_20 or k141_570_66 or k141_667_9

237. D-sorbitol transport via diffusion (extracellular to periplasm) (SBTtex)
   D-Sorbitol [extracellular space] ⇌ D-Sorbitol [periplasm]
   Genes: k141_249_320 or k141_280_96 or k141_312_20 or k141_570_66 or k141_667_9

238. Selenate transport via diffusion (extracellular to periplasm) (SELtex)
   Selenate [extracellular space] ⇌ Selenate [periplasm]
   Genes: k141_280_96 or k141_312_20 or k141_570_66 or k141_667_9

239. L-serine transport via diffusion (extracellular to periplasm) (SERtex)
   L-Serine [extracellular space] ⇌ L-Serine [periplasm]
   Genes: k141_249_320 or k141_280_96 or k141_312_20 or k141_570_66 or k141_667_9

240. Shikimate transport via diffusion (extracellular to periplasm) (SKMtex)
   Shikimate [extracellular space] ⇌ Shikimate [periplasm]
   Genes: k141_249_320 or k141_280_96 or k141_312_20 or k141_570_66 or k141_667_9

241. Selenite transport via diffusion (extracellular to periplasm) (SLNTtex)
   Selenite [extracellular space] ⇌ Selenite [periplasm]
   Genes: k141_280_96 or k141_312_20 or k141_570_66 or k141_667_9

242. Sulfite transport via diffusion (extracellular to periplasm) (SO3tex)
   Sulfite [extracellular space] ⇌ Sulfite [periplasm]
   Genes: k141_249_320 or k141_280_96 or k141_312_20 or k141_570_66 or k141_667_9

243. Sulfate transport via diffusion (extracellular to periplasm) (SO4tex)
   Sulfate [extracellular space] ⇌ Sulfate [periplasm]
   Genes: k141_249_320 or k141_280_96 or k141_312_20 or k141_570_66 or k141_667_9

244. Spermidine transport via diffusion (extracellular to periplasm) (SPMDtex)
   Spermidine [extracellular space] ⇌ Spermidine [periplasm]
   Genes: k141_249_320 or k141_280_96 or k141_312_20 or k141_570_66 or k141_667_9

245. Succinate transport via diffusion (extracellular to periplasm) (SUCCtex)
   Succinate [extracellular space] ⇌ Succinate [periplasm]
   Genes: k141_249_320 or k141_280_96 or k141_312_20 or k141_570_66 or k141_667_9

246. Sucrose transport transport via diffusion (extracellular to periplasm) (SUCRtex)
   Sucrose [extracellular space] ⇌ Sucrose [periplasm]
   Genes: k141_280_96 or k141_312_20 or k141_570_66 or k141_667_9

247. Sucrose transport via permease (SUCtpp)
   Sucrose [periplasm] → Sucrose [cytosol]
   Genes: k141_53_124

248. Sulfoaceate transport via diffusion (extracellular to periplasm) (SULFACtex)
   Sulfoacetate [extracellular space] ⇌ Sulfoacetate [periplasm]
   Genes: k141_249_320 or k141_280_96 or k141_312_20 or k141_570_66 or k141_667_9

249. D Tagatose transport via diffusion extracellular to periplasm (TAGtex)
   D-Tagatose [extracellular space] ⇌ D-Tagatose [periplasm]
   Genes: k141_280_96 or k141_312_20 or k141_570_66 or k141_667_9

250. D-tartrate transport via diffusion (extracellular to periplasm) (TARTRDtex)
   D-tartrate [extracellular space] ⇌ D-tartrate [periplasm]
   Genes: k141_280_96 or k141_312_20 or k141_570_66 or k141_667_9

251. Tartrate transport via diffusion (extracellular to periplasm) (TARTRtex)
   L-tartrate [extracellular space] ⇌ L-tartrate [periplasm]
   Genes: k141_249_320 or k141_280_96 or k141_312_20 or k141_570_66 or k141_667_9

252. Taurine transport via diffusion (extracellular to periplasm) (TAURtex)
   Taurine [extracellular space] ⇌ Taurine [periplasm]
   Genes: k141_249_320 or k141_280_96 or k141_312_20 or k141_570_66 or k141_667_9

253. Thiocyanate transport via diffusion (extracellular to periplasm) (TCYNTtex)
   Thiocyanate [extracellular space] ⇌ Thiocyanate [periplasm]
   Genes: k141_249_320 or k141_280_96 or k141_312_20 or k141_570_66 or k141_667_9

254. Tetrathionate transport via diffusion extracellular to periplasm (TETtex)
   Tetrathionate [extracellular space] ⇌ Tetrathionate [periplasm]
   Genes: k141_280_96 or k141_312_20 or k141_570_66 or k141_667_9

255. Thymidine transport via diffusion (extracellular to periplasm) (THMDtex)
   Thymidine [extracellular space] ⇌ Thymidine [periplasm]
   Genes: k141_249_320 or k141_280_96 or k141_312_20 or k141_570_66 or k141_667_9

256. Thiamine transport via diffusion (extracellular to periplasm) (THMtex)
   Thiamin [extracellular space] ⇌ Thiamin [periplasm]
   Genes: k141_249_320 or k141_280_96 or k141_312_20 or k141_570_66 or k141_667_9

257. Phospho-L-threonine transport via diffusion (extracellular to periplasm) (THRPtex)
   L-Threonine O-3-phosphate [extracellular space] ⇌ L-Threonine O-3-phosphate [periplasm]
   Genes: k141_249_320 or k141_280_96 or k141_312_20 or k141_570_66 or k141_667_9

258. L-threonine transport via diffusion (extracellular to periplasm) (THRtex)
   L-Threonine [extracellular space] ⇌ L-Threonine [periplasm]
   Genes: k141_249_320 or k141_280_96 or k141_312_20 or k141_570_66 or k141_667_9

259. Thymine transport via diffusion (extracellular to periplasm) (THYMtex)
   Thymine [extracellular space] ⇌ Thymine [periplasm]
   Genes: k141_249_320 or k141_280_96 or k141_312_20 or k141_570_66 or k141_667_9

260. Trimethylamine N-oxide transport via diffusion (extracellular to periplasm) (TMAOtex)
   Trimethylamine N-oxide [extracellular space] ⇌ Trimethylamine N-oxide [periplasm]
   Genes: k141_249_320 or k141_280_96 or k141_312_20 or k141_570_66 or k141_667_9

261. Trimethylamine transport via diffusion (extracellular to periplasm) (TMAtex)
   Trimethylamine [extracellular space] ⇌ Trimethylamine [periplasm]
   Genes: k141_249_320 or k141_280_96 or k141_312_20 or k141_570_66 or k141_667_9

262. Trehalose transport via diffusion (extracellular to periplasm) (TREtex)
   Trehalose [extracellular space] ⇌ Trehalose [periplasm]
   Genes: k141_249_320 or k141_280_96 or k141_312_20 or k141_570_66 or k141_667_9

263. L-tryptophan transport via diffusion (extracellular to periplasm) (TRPtex)
   L-Tryptophan [extracellular space] ⇌ L-Tryptophan [periplasm]
   Genes: k141_249_320 or k141_280_96 or k141_312_20 or k141_570_66 or k141_667_9

264. Thiosulfate transport via diffusion (extracellular to periplasm) (TSULtex)
   Thiosulfate [extracellular space] ⇌ Thiosulfate [periplasm]
   Genes: k141_249_320 or k141_280_96 or k141_312_20 or k141_570_66 or k141_667_9

265. Tetracycline transport via diffusion (extracellular to periplasm) (TTRCYCtex)
   Tetracycline [extracellular space] ⇌ Tetracycline [periplasm]
   Genes: k141_280_96 or k141_312_20 or k141_570_66 or k141_667_9

266. Tyramine transport via diffusion (extracellular to periplasm) (TYMtex)
   Tyramine [extracellular space] ⇌ Tyramine [periplasm]
   Genes: k141_249_320 or k141_280_96 or k141_312_20 or k141_570_66 or k141_667_9

267. Phopho-L-tyrosine transport via diffusion (extracellular to periplasm) (TYRPtex)
   Phosphotyrosine [extracellular space] ⇌ Phosphotyrosine [periplasm]
   Genes: k141_249_320 or k141_280_96 or k141_312_20 or k141_570_66 or k141_667_9

268. L-tyrosine transport via diffusion (extracellular to periplasm) (TYRtex)
   L-Tyrosine [extracellular space] ⇌ L-Tyrosine [periplasm]
   Genes: k141_249_320 or k141_280_96 or k141_312_20 or k141_570_66 or k141_667_9

269. UDP-N-acetyl-D-glucosamine transport via diffusion (extracellular to periplasm) (UACGAMtex)
   UDP-N-acetyl-D-glucosamine [extracellular space] ⇌ UDP-N-acetyl-D-glucosamine [periplasm]
   Genes: k141_249_320 or k141_280_96 or k141_312_20 or k141_570_66 or k141_667_9

270. UDP-N-acetyl-D-galactosamine transport via diffusion (extracellular to periplasm) (UDPACGALtex)
   UDP-N-acetyl-D-galactosamine [extracellular space] ⇌ UDP-N-acetyl-D-galactosamine [periplasm]
   Genes: k141_249_320 or k141_280_96 or k141_312_20 or k141_570_66 or k141_667_9

271. UDPgalactose transport via diffusion (extracellular to periplasm) (UDPGALtex)
   UDPgalactose [extracellular space] ⇌ UDPgalactose [periplasm]
   Genes: k141_249_320 or k141_280_96 or k141_312_20 or k141_570_66 or k141_667_9

272. UDP-D-glucuronate transport via diffusion (extracellular to periplasm) (UDPGLCURtex)
   UDP-D-glucuronate [extracellular space] ⇌ UDP-D-glucuronate [periplasm]
   Genes: k141_249_320 or k141_280_96 or k141_312_20 or k141_570_66 or k141_667_9

273. UDPglucose transport via diffusion (extracellular to periplasm) (UDPGtex)
   UDPglucose [extracellular space] ⇌ UDPglucose [periplasm]
   Genes: k141_249_320 or k141_280_96 or k141_312_20 or k141_570_66 or k141_667_9

274. UMP transport via diffusion (extracellular to periplasm) (UMPtex)
   UMP [extracellular space] ⇌ UMP [periplasm]
   Genes: k141_249_320 or k141_280_96 or k141_312_20 or k141_570_66 or k141_667_9

275. Uric acid transport (URATEtex)
   Urate [extracellular space] ⇌ Urate [periplasm]
   Genes: k141_280_96 or k141_312_20 or k141_570_66 or k141_667_9

276. Uracil transport via diffusion (extracellular to periplasm) (URAtex)
   Uracil [extracellular space] ⇌ Uracil [periplasm]
   Genes: k141_249_320 or k141_280_96 or k141_312_20 or k141_570_66 or k141_667_9

277. Urea transport via diffusion (extracellular to periplasm) (UREAtex)
   Urea [extracellular space] ⇌ Urea [periplasm]
   Genes: k141_249_320 or k141_280_96 or k141_312_20 or k141_570_66 or k141_667_9

278. L-valine transport via diffusion (extracellular to periplasm) (VALtex)
   L-Valine [extracellular space] ⇌ L-Valine [periplasm]
   Genes: k141_249_320 or k141_280_96 or k141_312_20 or k141_570_66 or k141_667_9

279. Xanthine transport via diffusion (extracellular to periplasm) (XANtex)
   Xanthine [extracellular space] ⇌ Xanthine [periplasm]
   Genes: k141_249_320 or k141_280_96 or k141_312_20 or k141_570_66 or k141_667_9

280. XMP transport via diffusion (extracellular to periplasm) (XMPtex)
   Xanthosine 5'-phosphate [extracellular space] ⇌ Xanthosine 5'-phosphate [periplasm]
   Genes: k141_249_320 or k141_280_96 or k141_312_20 or k141_570_66 or k141_667_9

281. Xanthosine transport via diffusion (extracellular to periplasm) (XTSNtex)
   Xanthosine [extracellular space] ⇌ Xanthosine [periplasm]
   Genes: k141_249_320 or k141_280_96 or k141_312_20 or k141_570_66 or k141_667_9

282. L-xylulose transport via diffusion (extracellular to periplasm) (XYLUtex)
   L-Xylulose [extracellular space] ⇌ L-Xylulose [periplasm]
   Genes: k141_249_320 or k141_280_96 or k141_312_20 or k141_570_66 or k141_667_9

283. D-xylose transport via diffusion (extracellular to periplasm) (XYLtex)
   D-Xylose [extracellular space] ⇌ D-Xylose [periplasm]
   Genes: k141_249_320 or k141_280_96 or k141_312_20 or k141_570_66 or k141_667_9

284. Zinc (Zn+2) transport via diffusion (extracellular to periplasm) (Zn2tex)
   Zinc [extracellular space] ⇌ Zinc [periplasm]
   Genes: k141_249_320 or k141_280_96 or k141_312_20 or k141_570_66 or k141_667_9